SRR9205555.asm1 (Gibbons-Lab/2021_microbiome_course_data), a genome-scale metabolic model of an organism or community that the file does not name: subsystems with one or two reactions
The model file names no subsystems; reactions are grouped by the subsystem or pathway that their identifiers have in BiGG, VMH, KEGG or MetaCyc, so a group may be only a fragment of its pathway.

1 2 Propanediol Catabolism
1. R Propane 1 2 diol dehydratase
   (R)-Propane-1,2-diol → H2O + Propanal  (cytosol)

Alternate Carbon
1. 1,3-propanediol dehydrogenase
   H+ + L-Lactaldehyde + Nicotinamide adenine dinucleotide phosphate - reduced ⇌ 1,3-Propanediol + Nicotinamide adenine dinucleotide phosphate  (cytosol)
   Genes: k141_284_134

Pantothenate and CoA biosynthesis
1. 2-dehydropantoate formaldehyde-lyase (3-methyl-2-oxobutanoate-forming), EC 2.1.2.11, 4.1.2.12
   2-Dehydropantoate ⇌ 3-Methyl-2-oxobutanoate + Formaldehyde  (cytosol)
   Genes: k141_502_75
2. Pantoate---beta-alanine ligase, EC 6.3.2.1
   Beta-Alanine + ATP + (R)-Pantoate → AMP + H+ + (R)-Pantothenate + Diphosphate  (cytosol)
   Genes: k141_202_17

Ubiquinone and other terpenoid-quinone biosynthesis
1. 2 succinyl 6 hydroxy 2 4 cyclohexadiene 1 carboxylate synthase, EC 2.2.1.9, 2.5.1.64, 4.1.1.71, 4.1.3.-, 4.2.99.20
   2-Oxoglutarate + H+ + Isochorismate ⇌ 2-Succinyl-6-hydroxy-2,4-cyclohexadiene-1-carboxylate + CO2 + Pyruvate  (cytosol)
   Genes: k141_220_38
2. R05611
   All-trans-Heptaprenyl diphosphate + Isopentenyl diphosphate → All-trans-Octaprenyl diphosphate + Diphosphate  (cytosol)
   Genes: k141_70_178

Benzoate degradation
1. 3-oxoadipyl-CoA thiolase, EC 2.3.1.16, 2.3.1.174
   Coenzyme A + 3-Oxoadipyl-CoA → Acetyl-CoA + Succinyl-CoA  (cytosol)
2. 4 carboxymuconolactone decarboxylase, EC 4.1.1.44
   4-Carboxymuconolactone + H+ → 5-Oxo-4,5-dihydrofuran-2-acetate + CO2  (cytosol)
   Genes: k141_288_30

Pentose and glucuronate interconversions
1. Alpha-N-arabinofuranosidase
   Alpha-L-Arabinan (3 subunits) + 2 H2O → 3 L-Arabinose  (extracellular space)
   Genes: k141_28_13
2. Arabinose reductase, EC 1.1.1.2, 1.1.1.21
   L-Arabinose + H+ + Nicotinamide adenine dinucleotide phosphate - reduced → L Arabinitol + Nicotinamide adenine dinucleotide phosphate  (cytosol)
   Genes: k141_465_57

Alternate Carbon, Butanediol Metabolism
1. Acetoin dehydrogenase
   R Acetoin + Coenzyme A + Nicotinamide adenine dinucleotide → Acetaldehyde + Acetyl-CoA + H+ + Nicotinamide adenine dinucleotide - reduced  (cytosol)
   Genes: k141_69_32 and k141_70_91

aminophosphonate metabolism
1. 2 aminoethylphosphonate pyruvate transaminase, EC 2.6.1.37
   2-Aminoethylphosphonate + Pyruvate → Phosphonoacetaldehyde + L-Alanine + H+  (cytosol)
   Genes: k141_93_24
2. Phosphonoacetaldehyde hydrolase, EC 3.11.1.1
   Phosphonoacetaldehyde + H2O → Acetaldehyde + Phosphate  (cytosol)
   Genes: k141_419_123 or k141_93_23 or k141_93_24

Phosphonate and phosphinate metabolism
1. 2 aminoethylphosphonate pyruvate transaminase
   2-Aminoethylphosphonate + Pyruvate ⇌ L-Alanine + Phosphonoacetaldehyde + H+  (cytosol)
   Genes: k141_93_24
2. Phosphonoacetaldehyde hydrolase
   H2O + Phosphonoacetaldehyde → Acetaldehyde + Phosphate  (cytosol)
   Genes: k141_93_23

Coenzymes and prosthetic groups
1. 4 amino 5 hydroxymethyl 2 methylpyrimidine synthetase
   5-amino-1-(5-phospho-D-ribosyl)imidazole + H2O → 4-Amino-5-hydroxymethyl-2-methylpyrimidine + Glycolaldehyde + 0.5 O2 + Phosphate  (cytosol)
   Genes: k141_593_22
2. Biotin synthase, EC 2.8.1.6
   Dethiobiotin + 2 Sulfur → Biotin + Hydrogen sulfide  (cytosol)
   Genes: k141_288_97

Amino acid metabolism: Cysteine and Methionine metabolism
1. O-aceytlhomoserine thiol lyase
   O Acetyl L homoserine + Hydrogen sulfide → Acetate + L-Homocysteine + H+  (cytosol)
   Genes: k141_317_15

Purine metabolism (De novo)
1. Phosphoribosylaminoimidazole carboxylase  ATP dependent
   5-amino-1-(5-phospho-D-ribosyl)imidazole + ATP + CO2 + H2O → 5-amino-1-(5-phospho-D-ribosyl)imidazole-4-carboxylate + ADP + 2 H+ + Phosphate  (cytosol)
   Genes: k141_494_79
2. Phosphoribosylamine---glycine ligase, EC 6.3.4.13
   ATP + Glycine + 5-Phospho-beta-D-ribosylamine ⇌ ADP + N1-(5-Phospho-D-ribosyl)glycinamide + H+ + Phosphate  (cytosol)
   Genes: k141_70_169

IMP Biosynthesis
1. Phosphoribosylaminoimidazole carboxylase, EC 4.1.1.21
   5-amino-1-(5-phospho-D-ribosyl)imidazole + CO2 ⇌ 5-amino-1-(5-phospho-D-ribosyl)imidazole-4-carboxylate + H+  (cytosol)
   Genes: k141_494_79 or (k141_494_79 and k141_502_53)

Glycerolipid metabolism
1. Alcohol dehydrogenase  glycerol  NADP, EC 1.1.1.2, 1.1.1.21, 1.1.1.372, 1.1.1.72
   D-Glyceraldehyde + H+ + Nicotinamide adenine dinucleotide phosphate - reduced ⇌ Glycerol + Nicotinamide adenine dinucleotide phosphate  (cytosol)
   Genes: k141_413_420 or k141_465_57 or k141_536_163

Phenylalanine, tyrosine and tryptophan biosynthesis
1. Anthranilate synthase 2, EC 4.1.3.27
   Chorismate + Ammonium → Anthranilate + H2O + H+ + Pyruvate  (cytosol)
   Genes: k141_284_137 or k141_284_138 or (k141_284_137 and k141_284_138)
2. Quinate dehydrogenase  NADP
   Nicotinamide adenine dinucleotide phosphate + Quinate ⇌ 3-Dehydroquinate + H+ + Nicotinamide adenine dinucleotide phosphate - reduced  (cytosol)
   Genes: k141_202_71

beta-Alanine metabolism
1. Nalpha-(beta-alanyl)-L-histidine hydrolase IR
   L-Carnosine + H2O → Beta-Alanine + L-Histidine  (cytosol)
   Genes: k141_618_118
2. B alanine pyruvate aminotransferase, EC 2.6.1.18
   Beta-Alanine + Pyruvate ⇌ L-Alanine + Malonate semialdehyde  (cytosol)
   Genes: k141_288_97

Urea cycle/amino group metabolism
1. Arginase, EC 3.5.3.1
   L-Arginine + H2O → Ornithine + Urea  (cytosol)
   Genes: k141_485_31

Alanine, aspartate and glutamate metabolism
1. Aspartate 4-decarboxylase, EC 4.1.1.12
   L-Aspartate + H+ → L-Alanine + CO2  (cytosol)
   Genes: k141_502_29

Cell Envelope Biosynthesis, Cellulose Metabolism
1. Beta glucosidase  periplasmic
   Cellobiose + H2O → 2 D-Glucose  (periplasm)
   Genes: k141_413_206

Alternate Carbon and Nitrogen source, Nucleotide Metabolism
1. Beta ureidopropionase
   3-Ureidoisobutyrate + H2O + 2 H+ → L-3-Amino-isobutanoate + CO2 + Ammonium  (cytosol)

ROS Detoxification
1. Catalase, EC 1.11.1.21, 1.11.1.6
   2 Hydrogen peroxide → 2 H2O + O2  (cytosol)
   Genes: k141_93_56
2. Superoxide dismutase, EC 1.15.1.1
   2 H+ + 2 Superoxide anion → Hydrogen peroxide + O2  (cytosol)
   Genes: k141_593_17

Other function
1. Choline dehydrogenase  FAD dependent, EC 1.1.99.1
   Choline + Flavin adenine dinucleotide oxidized → Betaine aldehyde + Flavin adenine dinucleotide reduced  (cytosol)
   Genes: k141_413_420

Alternate Carbon and Nitrogen source, D Amino acids Metabolism
1. D Amino acid dehydrogenase  D met
   Flavin adenine dinucleotide oxidized + H2O + D-Methionine → 2-keto-4-methylthiobutyrate + Flavin adenine dinucleotide reduced + Ammonium  (cytosol)

Pyrimidine Biosynthesis
1. Dihydoorotic acid dehydrogenase, EC 1.3.1.14
   Nicotinamide adenine dinucleotide - reduced + Orotate + H+ → (S)-Dihydroorotate + Nicotinamide adenine dinucleotide  (cytosol)
   Genes: k141_536_7

Alternate Carbon, Ascorbate and Aldarate Metabolism
1. 2 5 diketo D gluconate reductase
   2,5-diketo-D-gluconate + H+ + Nicotinamide adenine dinucleotide phosphate - reduced → 2-Dehydro-D-gluconate + Nicotinamide adenine dinucleotide phosphate  (cytosol)
   Genes: k141_465_57

Methionine Salvage
1. Enolase-phosphatase E1, EC 3.1.3.77
   2,3-diketo-5-methylthio-1-phosphopentane + H2O → 1,2-Dihydroxy-5-(methylthio)pent-1-en-3-one + Phosphate  (cytosol)

Energy Metabolism
1. Menaquinone:FAD oxidoreductase
   Flavin adenine dinucleotide reduced + Menaquinone 8 → Flavin adenine dinucleotide oxidized + Menaquinol 8  (cytosol)
   Genes: k141_529_25 or (k141_529_25 and k141_529_26)

Methane metabolism
1. Formate dehydrogenase, EC 1.2.1.2
   Formate + Nicotinamide adenine dinucleotide → CO2 + Nicotinamide adenine dinucleotide - reduced  (cytosol)
   Genes: k141_465_35 or k141_541_280

Phosphate and sulfur
1. FMN dependent monooxygenase  taurine
   Flavin mononucleotide reduced C17H21N4O9P + O2 + Taurine → Aminoacetaldehyde C2H5NO + FMN C17H19N4O9P + H2O + H+ + Sulfite  (cytosol)

Photosynthesis
1. Ferredoxin---NADP+ reductase, EC 1.18.1.2
   2 Reduced ferredoxin + H+ + Nicotinamide adenine dinucleotide phosphate ⇌ 2 Oxidized ferredoxin + Nicotinamide adenine dinucleotide phosphate - reduced  (cytosol)
   Genes: k141_284_153
2. Mehler reaction, EC 1.6.3.2
   H+ + Nicotinamide adenine dinucleotide phosphate - reduced + 0.5 O2 → H2O + Nicotinamide adenine dinucleotide phosphate  (cytosol)
   Genes: k141_77_216

Cholesterol metabolism
1. Farnesyltranstransferase, EC 2.5.1.29
   Farnesyl diphosphate + Isopentenyl diphosphate → Geranylgeranyl diphosphate + Diphosphate  (cytosol)
   Genes: k141_413_372 or k141_70_178 or k141_93_124

Lysine degradation
1. GCDH
   Glutaryl-CoA mitochondria ⇌ Crotonoyl-CoA + CO2 + H+  (cytosol)

Vitamin B12 and protoheme metabolism
1. GDOCBIK
   Adenosyl cobinamide + GTP ⇌ Adenosyl cobinamide phosphate + GDP + H+  (cytosol)
   Genes: k141_93_171

Glucan Metabolism
1. Glucan hydrolysis by beta-1,4- and beta-1,3 glucosidase
   Beta-1,3/1,4-glucan (Barley, n=4, Glc beta1->3,4 Glc) + 3 H2O → 4 D-Glucose  (cytosol)
   Genes: k141_220_55 or k141_413_222
2. Glucan hydrolysis by beta-1,4- and beta-1,3 glucosidase
   Beta-1,3/1,4-glucan (Barley, n=6, Glc beta1->3,4 Glc) + 5 H2O → 6 D-Glucose  (cytosol)
   Genes: k141_220_55 or k141_413_222

Putative Transporters
1. 4-aminobutyrate/glutamate antiport
   4-Aminobutanoate [cytosol] + L-Glutamate [extracellular space] ⇌ 4-Aminobutanoate [extracellular space] + L-Glutamate [cytosol]

Photorespiration/Glyoxylate Degredation
1. Gylcine dehydrogenase (deamidating)
   Glyoxylate + H+ + Nicotinamide adenine dinucleotide - reduced + Ammonium → Glycine + H2O + Nicotinamide adenine dinucleotide  (cytosol)
   Genes: k141_78_20

Calvin cycle/Pentose phosphate pathway
1. Glyoxalase I; Ni-dependent, EC 4.4.1.5
   (R)-S-Lactoylglutathione ⇌ Reduced glutathione + Methylglyoxal  (cytosol)
   Genes: k141_609_5

Glutathione metabolism
1. Glutathione peroxidase, EC 1.11.1.9
   2 Reduced glutathione + Hydrogen peroxide → Oxidized glutathione + 2 H2O  (extracellular space)
   Genes: k141_77_77
2. Glutathione peridoxase, EC 1.11.1.9
   2 Reduced glutathione + Hydrogen peroxide → Oxidized glutathione + 2 H2O  (cytosol)
   Genes: k141_480_39 or k141_77_77

Hydrogen production
1. Bidirectional [NiFe] Hydrogenase, EC 1.12.1.3, 1.12.1.5
   H+ + Nicotinamide adenine dinucleotide phosphate - reduced ⇌ Hydrogen + Nicotinamide adenine dinucleotide phosphate  (cytosol)
   Genes: k141_465_33 and k141_465_35

Nitrite metabolism
1. Hydroxylamine reductase, EC 1.7.1.10, 1.7.99.1
   2 H+ + Hydroxylamine + Nicotinamide adenine dinucleotide - reduced ⇌ H2O + Nicotinamide adenine dinucleotide + Ammonium  (cytosol)
   Genes: k141_502_86
2. NTRARz
   Nitrate + Reduced thioredoxin → H2O + Nitrite + Oxidized thioredoxin  (cytosol)
   Genes: k141_480_39

Teichoic acid biosynthesis
1. Trans-hexaprenyltranstransferase, EC 2.5.1.-
   All trans Hexaprenyl diphosphate + Isopentenyl diphosphate → All-trans-Heptaprenyl diphosphate + Diphosphate  (cytosol)
   Genes: k141_70_178

Tyrosine metabolism
1. 2-hydroxyhepta-2,4-diene-1,7-dioate isomerase
   2-Hydroxyhepta-2-4-dienedioate ⇌ 2-Oxohept-3-ene-1,7-dioate  (cytosol)
   Genes: k141_329_31
2. 2-oxo-hept-3-ene-1,7-dioate hydratase, EC 4.2.1.-
   2-Oxohept-3-ene-1,7-dioate + H2O → 2,4-Dihydroxyhept-2-enedioate  (cytosol)

Sulfite metabolism
1. 3-Mercaptopyruvate:Cyanide Sulfurtransferase
   Mercaptopyruvate + Sulfite → Pyruvate + Thiosulfate  (cytosol)

Citrate cycle (TCA cycle)
1. Isocitrate dehydrogenase (NAD), EC 1.1.1.286, 1.1.1.41
   Isocitrate + Nicotinamide adenine dinucleotide ⇌ 2-Oxoglutarate + CO2 + Nicotinamide adenine dinucleotide - reduced  (cytosol)
   Genes: k141_93_136

Fatty acid elongation
1. B-ketoacyl synthetase (palmitate, n-C16:0), EC 2.3.1.41, 2.3.1.85
   Acetyl-CoA + 20 H+ + 7 Malonyl CoA + 14 Nicotinamide adenine dinucleotide phosphate - reduced → 7 CO2 + 8 Coenzyme A + 6 H2O + Hexadecanoate (n-C16:0) + 14 Nicotinamide adenine dinucleotide phosphate  (cytosol)
   Genes: (k141_329_79 and k141_413_10) or (k141_413_10 and k141_413_434 and k141_536_150) or (k141_329_79 and k141_413_10 and k141_413_434 and k141_459_69 and k141_536_150)

Channel-type facilitator
1. Potassium transport out via proton antiport
   H+ [extracellular space] + Potassium [cytosol] → H+ [cytosol] + Potassium [extracellular space]
   Genes: k141_77_142
2. Cation Diffusion Facilitator (Cdf) Tcdb:2.A.4.2.3
   Zinc [extracellular space] → Zinc [cytosol]
   Genes: k141_160_62 or k141_220_20 or k141_413_78

L-alpha-aminoadipic acid (L-AAA) biosynthesis
1. R00457
   2-Oxoglutarate + L-Lysine ⇌ L 2 Aminoadipate 6 semialdehyde + L-Glutamate  (cytosol)

Laminarine Metabolism
1. Laminaribiase
   H2O + Laminaribiose → 2 D-Glucose  (cytosol)
   Genes: k141_220_55 or k141_413_222

Membrane Metabolism
1. MCBTS3
   ATP + (R)-3-Hydroxybutanoate + 2 L-Lysine + 2 Nicotinamide adenine dinucleotide phosphate + 3.5 O2 + Octanoyl-CoA (n-C8:0CoA) + Salicylate + L-Serine → ADP + Carboxymycobactin T (R=8 carbon, final carbon is carboxyl group) + CO2 + Coenzyme A + 5 H2O + 2 H+ + 2 Nicotinamide adenine dinucleotide phosphate - reduced + Phosphate  (cytosol)
   Genes: k141_536_150

Cofactor and Prosthetic Group Biosynthesis, Terpenoid backbone biosynthesis
1. 2-C-methyl-D-erythritol 4-phosphate cytidylyltransferase
   2-C-methyl-D-erythritol 4-phosphate + CTP + H+ → 4-(cytidine 5'-diphospho)-2-C-methyl-D-erythritol + Diphosphate  (cytosol)
   Genes: k141_77_7

Cell Wall/Membrane/Envelope Metabolism
1. Myo-inositol 1-phosphatase
   H2O + 1D-myo-Inositol 1-phosphate → Myo-Inositol + Phosphate  (cytosol)
   Genes: k141_480_83
2. UDP-N-acetylglucosamine 1-carboxyvinyltransferase
   Phosphoenolpyruvate + UDP-N-acetyl-D-glucosamine → Phosphate + UDP-N-acetyl-3-O-(1-carboxyvinyl)-D-glucosamine  (cytosol)
   Genes: k141_93_16

Cofactor biosynthesis: Folate biosynthesis
1. 5, 10 methylenetetrahydrofolate reductase NADPH, EC 1.5.1.20
   2 H+ + 5,10-Methylenetetrahydrofolate + Nicotinamide adenine dinucleotide phosphate - reduced → 5-Methyltetrahydrofolate + Nicotinamide adenine dinucleotide phosphate  (cytosol)
   Genes: k141_136_5 or k141_352_30

Respiratory chain
1. NDH 1
   3 H+ [cytosol] + Menaquinone 6 [cytosol] + Nicotinamide adenine dinucleotide phosphate - reduced [cytosol] → 2 H+ [extracellular space] + Menaquinol 6 [cytosol] + Nicotinamide adenine dinucleotide phosphate [cytosol]
   Genes: k141_465_34 and k141_77_140 and k141_77_141 and k141_77_142 and k141_77_146 and k141_77_148

Other
1. Ammomnium proton dissociation
   H+ + Ammonia ⇌ Ammonium  (cytosol)
   Genes: none (spontaneous)

Biomass and maintenance functions
1. Nucleoside-triphosphatase (ATP), EC 3.6.1.15, 3.6.1.3, 3.6.1.5, 3.6.1.8, 3.6.3.1, 3.6.3.10, 3.6.3.11, 3.6.3.12, 3.6.3.14, 3.6.3.15, 3.6.3.16, 3.6.3.17, 3.6.3.18, 3.6.3.19, 3.6.3.2, 3.6.3.20, 3.6.3.21, 3.6.3.22, 3.6.3.23, 3.6.3.24, 3.6.3.25, 3.6.3.26, 3.6.3.27, 3.6.3.28, 3.6.3.29, 3.6.3.3, 3.6.3.30, 3.6.3.31, 3.6.3.32, 3.6.3.33, 3.6.3.34, 3.6.3.35, 3.6.3.36, 3.6.3.37, 3.6.3.38, 3.6.3.39, 3.6.3.4, 3.6.3.40, 3.6.3.41, 3.6.3.42, 3.6.3.43, 3.6.3.44, 3.6.3.46, 3.6.3.47, 3.6.3.48, 3.6.3.49, 3.6.3.5, 3.6.3.50, 3.6.3.51, 3.6.3.52, 3.6.3.53, 3.6.3.54, 3.6.3.6, 3.6.3.7, 3.6.3.8, 3.6.3.9, 3.6.4.1, 3.6.4.10, 3.6.4.11, 3.6.4.12, 3.6.4.13, 3.6.4.2, 3.6.4.3, 3.6.4.4, 3.6.4.5, 3.6.4.6, 3.6.4.7, 3.6.4.8, 3.6.4.9
   ATP + H2O → ADP + H+ + Phosphate  (cytosol)
   Genes: k141_317_87 or k141_327_71
2. ATP maintenance requirement, EC 3.6.1.15, 3.6.1.3, 3.6.1.5
   ATP + H2O → ADP + H+ + Phosphate  (cytosol)

Aromatic Acid Breakdown
1. OPET decarboxylase
   5-Carboxy-2-oxohept-3-enedioate + H+ → 2-Hydroxyhepta-2-4-dienedioate + CO2  (cytosol)
   Genes: k141_329_31

Gluconeogenesis
1. Pyruvate dehydrogenase (lipoamide), EC 1.2.4.1
   H+ + Lipoamide + Pyruvate → S-Acetyldihydrolipoamide + CO2  (cytosol)
   Genes: k141_69_31
2. Pyruvate dehydrogenase (dihydrolipoamide) reversible, EC 2.3.1.12, 2.3.1.168
   S-Acetyldihydrolipoamide + Coenzyme A ⇌ Acetyl-CoA + Dihydrolipoamide  (cytosol)
   Genes: k141_69_31

Vitamin B6 metabolism
1. Pyridoxamine-pyruvic transaminase
   Pyridoxamine + Pyruvate ⇌ L-Alanine + Pyridoxal  (cytosol)
2. Pyridoxine oxidase, EC 1.1.3.12, 1.4.3.5
   O2 + Pyridoxine → Hydrogen peroxide + Pyridoxal  (cytosol)
   Genes: k141_609_2

Phenylalanine metabolism
1. Phenethylamine oxidase, EC 1.4.3.21, 1.4.3.22, 1.4.3.4, 1.4.3.6
   H2O + O2 + Phenethylamine → Hydrogen peroxide + Ammonium + Phenylacetaldehyde  (cytosol)

Aromatic Compounds Degradation, Phenylacetyl CoA Catabolom
1. Phenethylamine pqq  oxidoreductase  deaminating
   H2O + Phenethylamine + Pyrroloquinoline-quinone → Ammonium + Phenylacetaldehyde + Reduced pyrroloquinoline-quinone  (periplasm)

Inorganic polyphosphates metabolism
1. Polyphosphate utilization  GDP dependent
   47 GDP + Polyphosphate 50 → 47 GTP + Inorganic triphosphate  (cytosol)
   Genes: k141_284_127
2. Polyphosphate kinase  PolyP synthesis
   47 ATP + Inorganic triphosphate ⇌ 47 ADP + Polyphosphate 50  (cytosol)
   Genes: k141_284_127

CoA Biosynthesis
1. 4'-Phosphopantothenate:L-cysteine ligase, EC 6.3.2.5
   D-4'-Phosphopantothenate + ATP + L-Cysteine → N-((R)-4-Phosphopantothenoyl)-L-cysteine + AMP + H+ + Diphosphate  (cytosol)
   Genes: k141_288_6

Translation
1. Pseudouridylate synthase
   Alpha-D-Ribose 5-phosphate + Uracil → H2O + Pseudouridine 5 phosphate  (cytosol)
   Genes: k141_413_356 or k141_593_30

Pyridoxine Metabolism
1. Pyridoxal oxidase, EC 1.4.3.5
   2 Hydrogen peroxide + Pyridoxamine → 2 H2O + Ammonium + 0.5 O2 + Pyridoxal  (cytosol)
   Genes: k141_609_2

Raffinose Metabolism
1. Raffinose hydrolyzing enzyme, EC 3.2.1.26
   H2O + Raffinose → D-Fructose + Melibiose  (cytosol)
   Genes: k141_279_5

Glycogen and sucrose metabolism
1. Sucrose phosphate synthase, EC 2.4.1.14
   D-Fructose 6-phosphate + UDPglucose → H+ + Sucrose 6-phosphate + UDP  (cytosol)
   Genes: k141_541_298

FUM transport
1. Succinate:fumarate antiporter
   Fumarate [extracellular space] + Succinate [cytosol] ⇌ Fumarate [cytosol] + Succinate [extracellular space]
   Genes: k141_480_161

Thiamin Biosynthesis
1. THZSN
   L-Cysteine + 1-deoxy-D-xylulose + L-Tyrosine → 4-Hydroxy-benzyl alcohol + 4-Methyl-5-(2-hydroxyethyl)-thiazole + CO2 + H2O + 2 H+ + Ammonium + Pyruvate  (cytosol)
   Genes: k141_593_24

Tryptophan metabolism
1. Tryptophan transaminase, EC 2.6.1.27
   2-Oxoglutarate + L-Tryptophan ⇌ L-Glutamate + Indolepyruvate  (cytosol)
   Genes: k141_317_23 or k141_397_6 or k141_413_366 or k141_77_19

Aminosugar metabolism
1. UDP-N-acetyl-D-glucosamine 2-epimerase (Hydrolysis), EC 3.2.1.183, 5.1.3.14, 5.1.3.7
   H2O + UDP-N-acetyl-D-glucosamine ⇌ N-Acetyl-D-mannosamine + H+ + UDP  (cytosol)
   Genes: k141_284_29 or k141_541_130 or k141_541_330
2. UDP-N-acetylglucosamine 4-epimerase, EC 5.1.3.2, 5.1.3.7
   UDP-N-acetyl-D-glucosamine ⇌ UDP-N-acetyl-D-galactosamine  (cytosol)
   Genes: k141_284_11 or k141_541_130 or k141_593_53

Amino sugar and nucleotide sugar metabolism
1. UAGHD
   H+ + Nicotinamide adenine dinucleotide - reduced + UDP-N-acetyl-3-O-(1-carboxyvinyl)-D-glucosamine → Nicotinamide adenine dinucleotide + UDP-N-acetylmuramate  (cytosol)
   Genes: k141_284_27